AGORA2 Escherichia coli DEC3F: Ubiquinone and other terpenoid-quinone biosynthesis
Organism: Escherichia coli DEC3F
29 reactions and 19 genes.

1. oxidoreductase (2OMMBOX), EC 1.14.13.-
   2-Octaprenyl-3-methyl-6-methoxy-1,4-benzoquinone + NADPH + O2 => H2O + NADP+ + 2-Octaprenyl-3-methyl-5-hydroxy-6-methoxy-1,4-benzoquinone  (cytosol)
   Genes: 868148.3.988_16.peg

2. 3-demethylubiquinone-9 3-o-methyltransferase (DMQMT2), EC 2.1.1.64
   S-Adenosyl-L-methionine + 2-Octaprenyl-3-methyl-5-hydroxy-6-methoxy-1,4-benzoquinone <=> S-Adenosyl-L-homocysteine + Ubiquinone-8  (cytosol)
   Genes: 868148.3.3370_11.peg or 868148.3.3370_11.peg

3. S-adenosylmethione,2-demthylmenaquinone methyltransferase (menaquinone 7) (AMMQT72)
   S-Adenosyl-L-homocysteine + Menaquinol 7 + NADP+ => 2-Demethylmenaquinone 7 + S-Adenosyl-L-methionine + NADPH  (cytosol)

4. 1,4-dihydroxy-2-naphthoate polyprenyltransferase (DHNAOT7), EC 2.5.1.74
   2-Demethylmenaquinone 7 + CO2 + NADH + Diphosphate => 1,4-Dihydroxy-2-naphthoate + all-trans-Heptaprenyl diphosphate + NAD+  (cytosol)

5. 1,4-dihydroxy-2-naphthoate octaprenyltransferase (EC 2.5.1.74) (DHNAOPT)
   1,4-Dihydroxy-2-naphthoate + Phytyl diphosphate <=> CO2 + Demethylphylloquinone + H+ + Diphosphate  (cytosol)
   Genes: WP_001308187.1

6. 1,4-dihydroxy-2-naphthoate octaprenyltransferase (DHNAOT)
   1,4-Dihydroxy-2-naphthoate + all-trans-Octaprenyl diphosphate => 2-Demethylmenaquinone 8 + CO2 + H+ + Diphosphate  (cytosol)
   Genes: 868148.3.5018.peg

7. S-adenosylmethione:2-demthylmenaquinone methyltransferase (menaquinone 8) (AMMQT8r)
   2-Demethylmenaquinone 8 + S-Adenosyl-L-methionine <=> S-Adenosyl-L-homocysteine + H+ + Menaquinone 8  (cytosol)
   Genes: 868148.3.4908.peg

8. 1,4-dihydroxy-2-naphthoate octaprenyltransferase (DHNAOT4), EC 2.5.1.74
   1,4-Dihydroxy-2-naphthoate + H+ + all-trans-Octaprenyl diphosphate => 2-Demethylmenaquinol 8 + CO2 + Diphosphate  (cytosol)
   Genes: WP_001308187.1

9. S-adenosylmethione:2-demthylmenaquinole methyltransferase (menaquinone 8) (AMMQLT8), EC 2.1.1.163
   2-Demethylmenaquinol 8 + S-Adenosyl-L-methionine => S-Adenosyl-L-homocysteine + H+ + Menaquinol 8  (cytosol)

10. 3-Dimethylubiquinonol 3-methyltransferase (DMQMT), EC 2.1.1.64
   2-Octaprenyl-3-methyl-5-hydroxy-6-methoxy-1,4-benzoquinol + S-Adenosyl-L-methionine => S-Adenosyl-L-homocysteine + H+ + Ubiquinol-8  (cytosol)

11. 2-octaprenyl-6-hydroxyphenol methylase (OHPHM), EC 2.1.1.222, 2.1.1.64
   2-Octaprenyl-6-hydroxyphenol + S-Adenosyl-L-methionine => 2-Octaprenyl-6-methoxyphenol + S-Adenosyl-L-homocysteine + H+  (cytosol)
   Genes: 868148.3.3370_11.peg or 868148.3.3370_11.peg

12. 2-octaprenyl-6-methoxyphenol hydroxylase (2OMPHH), EC 1.14.13.-
   2-Octaprenyl-6-methoxyphenol + O2 => 2-Octaprenyl-6-methoxy-1,4-benzoquinone + H2O  (cytosol)
   Genes: 868148.3.4044.peg

13. 2-octaprenyl-6-methoxyphenol hydroxylase (anaerobic) (OMPHHX3), EC 1.14.13.-
   2-Octaprenyl-6-methoxyphenol + 2 ATP + 3 H2O + NAD+ => 2-Octaprenyl-6-methoxy-1,4-benzoquinol + 2 ADP + 3 H+ + NADH + 2 phosphate  (cytosol)

14. 2-Octaprenyl-6-methoxy-benzoquinol methylase (OMBZLM), EC 2.1.1.201
   2-Octaprenyl-6-methoxy-1,4-benzoquinol + S-Adenosyl-L-methionine => 2-Octaprenyl-3-methyl-6-methoxy- 1,4-benzoquinol + S-Adenosyl-L-homocysteine + H+  (cytosol)

15. 2-Octaprenyl-3-methyl-6-methoxy-1,4-benzoquinol hydroxylase (anaerobic) (OMMBLHX3), EC 1.14.13.-
   2-Octaprenyl-3-methyl-6-methoxy- 1,4-benzoquinol + 2 ATP + 3 H2O + NAD+ => 2-Octaprenyl-3-methyl-5-hydroxy-6-methoxy-1,4-benzoquinol + 2 ADP + 3 H+ + NADH + 2 phosphate  (cytosol)

16. Chorismate pyruvate lyase (CHRPL), EC 4.1.3.40
   chorismate => 4-hydroxybenzoate + Pyruvate  (cytosol)
   Genes: 868148.3.2010_1.peg

17. Hydroxybenzoate octaprenyltransferase (HBZOPT), EC 2.5.1.39
   4-hydroxybenzoate + all-trans-Octaprenyl diphosphate => 3-Octaprenyl-4-hydroxybenzoate + Diphosphate  (cytosol)
   Genes: 868148.3.2011_4.peg

18. Octaprenyl-hydroxybenzoate decarboxylase (OPHBDC), EC 4.1.1.-
   3-Octaprenyl-4-hydroxybenzoate + H+ => 2-Octaprenylphenol + CO2  (cytosol)
   Genes: 868148.3.4916_6.peg

19. R04987 (NOPHMO), EC 1.14.13.-
   2-Octaprenylphenol + H+ + NADPH + O2 => 2-Octaprenyl-6-hydroxyphenol + H2O + NADP+  (cytosol)
   Genes: 868148.3.4043.peg

20. 2-Octaprenylphenol hydroxylase (anaerobic) (OPHHX3)
   2-Octaprenylphenol + 2 ATP + 3 H2O + NAD+ => 2-Octaprenyl-6-hydroxyphenol + 2 ADP + 3 H+ + NADH + 2 phosphate  (cytosol)

21. 2 succinyl 6 hydroxy 2 4 cyclohexadiene 1 carboxylate synthase (2S6HCC), EC 4.2.99.20, 2.2.1.9
   2-Oxoglutarate + H+ + Isochorismate <=> 2-Succinyl-6-hydroxy-2,4-cyclohexadiene-1-carboxylate + CO2 + Pyruvate  (cytosol)

22. O-succinylbenzoate-CoA synthase (SUCBZS), EC 4.2.1.-
   2-Succinyl-6-hydroxy-2,4-cyclohexadiene-1-carboxylate => H2O + o-Succinylbenzoate  (cytosol)
   Genes: 868148.3.3403.peg

23. o-succinylbenzoate-CoA ligase (SUCBZL), EC 6.2.1.26
   ATP + CoA + o-Succinylbenzoate => AMP + Diphosphate + O-Succinylbenzoyl-CoA  (cytosol)
   Genes: 868148.3.3402.peg

24. 1,4-dihydroxy-2-naphthoyl-CoA synthase (DHNAS)
   H+ + O-Succinylbenzoyl-CoA => 1,4-Dihydroxy-2-naphthoyl-CoA + H2O  (cytosol)
   Genes: BC72_RS09325

25. 1,4-dihydroxy-2-naphthoyl-CoA hydrolase (NCOAH)
   1,4-Dihydroxy-2-naphthoyl-CoA + H2O => CoA + 1,4-Dihydroxy-2-naphthoate + H+  (cytosol)
   Genes: 868148.3.2571.peg

26. naphthoate synthase (NPHS), EC 4.1.3.36
   O-Succinylbenzoyl-CoA => CoA + 1,4-Dihydroxy-2-naphthoate  (cytosol)
   Genes: 868148.3.3404.peg

27. isochorismate synthase (ICHORS), EC 5.4.99.6
   chorismate <=> Isochorismate  (cytosol)
   Genes: 868148.3.914.peg or 868148.3.3407.peg

28. 2-succinyl-5-enolpyruvyl-6-hydroxy-3-cyclohexene-1-carboxylic-acid synthase (SEPHCHS), EC 2.2.1.9
   2-Oxoglutarate + H+ + Isochorismate => 2-Succinyl-5-enolpyruvyl-6-hydroxy-3-cyclohexene-1-carboxylate + CO2  (cytosol)
   Genes: 868148.3.3406.peg

29. 2-succinyl-6-hydroxy-2,4-cyclohexadiene-1-carboxylate synthase (SHCHCS3), EC 4.2.99.20
   2-Succinyl-5-enolpyruvyl-6-hydroxy-3-cyclohexene-1-carboxylate => 2-Succinyl-6-hydroxy-2,4-cyclohexadiene-1-carboxylate + Pyruvate  (cytosol)
   Genes: 868148.3.3405.peg